Histidine metabolism in Bacteroides thetaiotaomicron VPI-5482
Subsystem of AGORA 1.03 Bacteroides thetaiotaomicron VPI-5482, a genome-scale metabolic model of Bacteroides thetaiotaomicron VPI-5482. It holds 16 reactions and 13 genes.

1. ATP phosphoribosyltransferase (ATPPRT), EC 2.4.2.17
   ATP + 5-Phospho-alpha-D-ribose 1-diphosphate → Diphosphate + 1-(5-Phosphoribosyl)-ATP  (cytosol)
   Genes: 6666666.58896.peg.216

2. phosphoribosyl-ATP pyrophosphatase (PRATPP), EC 3.6.1.31
   H2O + 1-(5-Phosphoribosyl)-ATP → H+ + Diphosphate + 1-(5-Phosphoribosyl)-AMP  (cytosol)
   Genes: 6666666.58896.peg.1464 and 6666666.58896.peg.1464

3. phosphoribosyl-AMP cyclohydrolase (PRAMPC), EC 3.5.4.19
   H2O + 1-(5-Phosphoribosyl)-AMP → 1-(5-Phosphoribosyl)-5-[(5-phosphoribosylamino)methylideneamino]imidazole-4-carboxamide  (cytosol)
   Genes: 6666666.58896.peg.1464 and 6666666.58896.peg.1464

4. 1-(5-phosphoribosyl)-5-[(5-phosphoribosylamino)methylideneamino)imidazole-4-carboxamide isomerase (PRMICI), EC 5.3.1.16
   1-(5-Phosphoribosyl)-5-[(5-phosphoribosylamino)methylideneamino]imidazole-4-carboxamide ⇌ 5-[(5-phospho-1-deoxyribulos-1-ylamino)methylideneamino]-1-(5-phosphoribosyl)imidazole-4-carboxamide  (cytosol)
   Genes: 6666666.58896.peg.1466

5. Imidazole-glycerol-3-phosphate synthase (IG3PS), EC 2.4.2.-, 4.1.3.-, 4.3.2.
   L-glutamine + 5-[(5-phospho-1-deoxyribulos-1-ylamino)methylideneamino]-1-(5-phosphoribosyl)imidazole-4-carboxamide → 5-Amino-1-(5-Phospho-D-ribosyl)imidazole-4-carboxamide + D-erythro-1-(Imidazol-4-yl)glycerol 3-phosphate + L-glutamate(1-) + H+  (cytosol)
   Genes: 226186.12.peg.2480 or 6666666.58896.peg.4551

6. imidazoleglycerol-phosphate dehydratase (IGPDH), EC 4.2.1.19
   D-erythro-1-(Imidazol-4-yl)glycerol 3-phosphate → H2O + 3-(Imidazol-4-yl)-2-oxopropyl phosphate  (cytosol)
   Genes: 6666666.58896.peg.219

7. Histidinol-phosphate aminotransferase (EC 2.6.1.9) (HSTPTr)
   2-Oxoglutarate + L-Histidinol phosphate ⇌ L-glutamate(1-) + 3-(Imidazol-4-yl)-2-oxopropyl phosphate  (cytosol)
   Genes: 6666666.58896.peg.218

8. histidinol-phosphatase (HISTP), EC 3.1.3.15
   H2O + L-Histidinol phosphate → L-Histidinol + phosphate  (cytosol)
   Genes: 6666666.58896.peg.219 or 6666666.58896.peg.4543

9. histidinol dehydrogenase (HISTD), EC 1.1.1.23
   H2O + L-Histidinol + 2 NAD+ → 3 H+ + L-histidine + 2 NADH  (cytosol)
   Genes: 6666666.58896.peg.217

10. Histidase (HISD)
   L-histidine → Ammonium + Urocanate  (cytosol)
   Genes: 6666666.58896.peg.2878

11. Urocanase (URCN), EC 4.2.1.49
   H2O + Urocanate → 4-Imidazolone-5-propanoate  (cytosol)
   Genes: 6666666.58896.peg.2882

12. Imidazolonepropionase (IZPN), EC 3.5.2, 3.5.2.7
   4-Imidazolone-5-propanoate + H2O → N-Formimidoyl-L-glutamate + H+  (cytosol)
   Genes: 6666666.58896.peg.2880

13. Glutamate Formimidoyltransferase (GluForTx), EC 2.1.2.5, 4.3.1.4
   N-Formimidoyl-L-glutamate + H+ + 5,6,7,8-Tetrahydrofolate → 5-Formiminotetrahydrofolate + L-glutamate(1-)  (cytosol)

14. L-histidinol:NAD+ oxidoreductase (HISTDOX)
   L-Histidinol + NAD+ ⇌ H+ + L-Histidinal + NADH  (cytosol)
   Genes: 6666666.58896.peg.217

15. L-histidinal:NAD+ oxidoreductase (HISTLOX)
   H2O + L-Histidinal + NAD+ → 2 H+ + L-histidine + NADH  (cytosol)
   Genes: 6666666.58896.peg.217

16. iad[c] amidohydrolase (INHINDH)
   H2O + Indole-3-acetamide → indole-3-acetate + Ammonium  (cytosol)
   Genes: 6666666.58896.peg.920